A KEGG organism pathway
Organism: Streptococcus agalactiae CJB111 (Prokaryotes > Bacteria > Bacilli > Streptococcus)
Projected from a reference pathway through KEGG orthologs, so not all of it need apply to this organism.

Reaction sequence 1
1) D-Fructose 6-phosphate + D-Glyceraldehyde 3-phosphate <=> D-Erythrose 4-phosphate + D-Xylulose 5-phosphate (R01067, EC 2.2.1.1). Catalysed by transketolase: tkt (ID870_01015), tkt (ID870_07955), ID870_08425, ID870_08430.
2) D-Erythrose 4-phosphate + D-Fructose 6-phosphate <=> Sedoheptulose 7-phosphate + D-Glyceraldehyde 3-phosphate. Sedoheptulose 7-phosphate + D-Glyceraldehyde 3-phosphate <=> D-Erythrose 4-phosphate + D-Fructose 6-phosphate (R08575, EC 2.2.1.2). Catalysed by transaldolase: fsa (ID870_00630), fsa (ID870_01010).
3) Sedoheptulose 7-phosphate + D-Glyceraldehyde 3-phosphate <=> D-Ribose 5-phosphate + D-Xylulose 5-phosphate (R01641, EC 2.2.1.1). Catalysed by transketolase: tkt, ID870_08425, ID870_08430.
4) D-Xylulose 5-phosphate <=> D-Ribulose 5-phosphate. D-Ribulose 5-phosphate <=> D-Xylulose 5-phosphate (R01529, EC 5.1.3.1). Catalysed by ribulose-phosphate 3-epimerase: ID870_00790.
5) D-Ribulose 5-phosphate <=> D-Ribose 5-phosphate. D-Ribose 5-phosphate <=> D-Ribulose 5-phosphate (R01056, EC 5.3.1.6). Catalysed by ribose 5-phosphate isomerase A: rpiA (ID870_03445).

Reaction sequence 2
1) Ascorbate <=> L-Ascorbate 6-phosphate. Protein N(pi)-phospho-L-histidine + Ascorbate <=> Protein histidine + L-Ascorbate 6-phosphate (R07671, EC 2.7.1.194). Catalysed by ascorbate PTS system EIIA or EIIAB component: ID870_00610; ascorbate PTS system EIIB component: ID870_00605, ID870_08440; ascorbate PTS system EIIC component: ID870_00600, ID870_08435.
2) L-Ascorbate 6-phosphate <=> 3-Dehydro-L-gulonate 6-phosphate. L-Ascorbate 6-phosphate + H2O <=> 3-Dehydro-L-gulonate 6-phosphate (R07677, EC 3.1.1.-). Catalysed by L-ascorbate 6-phosphate lactonase: ulaG (ID870_00675).
3) 3-Dehydro-L-gulonate 6-phosphate <=> L-Xylulose 5-phosphate. 3-Dehydro-L-gulonate 6-phosphate + H+ <=> L-Xylulose 5-phosphate + CO2 (R07125, EC 4.1.1.85). Catalysed by 3-dehydro-L-gulonate-6-phosphate decarboxylase: ID870_00615.
4) L-Xylulose 5-phosphate <=> L-Ribulose 5-phosphate. L-Ribulose 5-phosphate <=> L-Xylulose 5-phosphate (R03244, EC 5.1.3.22). Catalysed by L-ribulose-5-phosphate 3-epimerase: ID870_00620.
5) L-Ribulose 5-phosphate <=> D-Xylulose 5-phosphate (R05850, EC 5.1.3.4). Catalysed by L-ribulose-5-phosphate 4-epimerase: ID870_00625.

Reaction sequence 3
1) Acetyl-CoA <=> Acetyl phosphate. Acetyl-CoA + Orthophosphate <=> CoA + Acetyl phosphate (R00230, EC 2.3.1.8). Catalysed by phosphate acetyltransferase: pta (ID870_03925).
2) Acetyl phosphate <=> Acetate. ATP + Acetate <=> ADP + Acetyl phosphate (R00315, EC 2.7.2.1). Catalysed by acetate kinase: ID870_08565.

Reaction sequence 4 (genes listed for only part of it)
1) CO2 + D-Ribulose 1,5-bisphosphate <=> 3-Phospho-D-glycerate. Reaction R00024. No gene is listed for this step.
2) 3-Phospho-D-glycerate <=> 3-Phospho-D-glyceroyl phosphate. ATP + 3-Phospho-D-glycerate <=> ADP + 3-Phospho-D-glyceroyl phosphate (R01512, EC 2.7.2.3). Catalysed by phosphoglycerate kinase: ID870_00840.
3) 3-Phospho-D-glyceroyl phosphate <=> D-Glyceraldehyde 3-phosphate. D-Glyceraldehyde 3-phosphate + Orthophosphate + NAD+ <=> 3-Phospho-D-glyceroyl phosphate + NADH + H+ (R01061, EC 1.2.1.12). Catalysed by glyceraldehyde 3-phosphate dehydrogenase (phosphorylating): gap (ID870_00830).
4) D-Glyceraldehyde 3-phosphate <=> Glycerone phosphate (R01015, EC 5.3.1.1). Catalysed by triosephosphate isomerase (TIM): ID870_05465.
5) D-Glyceraldehyde 3-phosphate + Glycerone phosphate <=> D-Fructose 1,6-bisphosphate. D-Fructose 1,6-bisphosphate <=> Glycerone phosphate + D-Glyceraldehyde 3-phosphate (R01068, EC 4.1.2.13). Catalysed by fructose-bisphosphate aldolase, class II: ID870_08810.
6) D-Fructose 1,6-bisphosphate <=> D-Fructose 6-phosphate. D-Fructose 1,6-bisphosphate + H2O <=> D-Fructose 6-phosphate + Orthophosphate (R00762, EC 3.1.3.11). Catalysed by fructose-1,6-bisphosphatase III: ID870_06690.
7) D-Fructose 6-phosphate + D-Glyceraldehyde 3-phosphate <=> D-Erythrose 4-phosphate + D-Xylulose 5-phosphate. Reaction R01067 (tkt, ID870_08425, ID870_08430), as in step 1 of reaction sequence 1.
8) D-Erythrose 4-phosphate + Glycerone phosphate <=> Sedoheptulose 1,7-bisphosphate. Sedoheptulose 1,7-bisphosphate <=> Glycerone phosphate + D-Erythrose 4-phosphate (R01829, EC 4.1.2.13). Catalysed by fructose-bisphosphate aldolase, class II: ID870_08810.
9) From the product of step 7: D-Erythrose 4-phosphate + D-Fructose 6-phosphate <=> Sedoheptulose 7-phosphate + D-Glyceraldehyde 3-phosphate. Reaction R08575 (fsa), as in step 2 of reaction sequence 1.
10) From the product of step 8: Sedoheptulose 1,7-bisphosphate <=> Sedoheptulose 7-phosphate. Reaction R01845. No gene is listed for this step.
11) Sedoheptulose 7-phosphate + D-Glyceraldehyde 3-phosphate <=> D-Ribose 5-phosphate + D-Xylulose 5-phosphate. Reaction R01641 (tkt, ID870_08425, ID870_08430), as in step 3 of reaction sequence 1.
12) D-Ribose 5-phosphate <=> D-Ribulose 5-phosphate. Reaction R01056 (rpiA), as in step 5 of reaction sequence 1.
13) From the product of step 11: D-Xylulose 5-phosphate <=> D-Ribulose 5-phosphate. Reaction R01529 (ID870_00790), as in step 4 of reaction sequence 1.
14) D-Ribulose 5-phosphate <=> D-Ribulose 1,5-bisphosphate. Reaction R01523. No gene is listed for this step.

Reaction sequence 5 (genes listed for only part of it)
1) beta-D-Glucose 6-phosphate <=> D-Glucono-1,5-lactone 6-phosphate. Reaction R02736 or R10907. No gene is listed for this step.
2) D-Glucono-1,5-lactone 6-phosphate <=> 6-Phospho-D-gluconate. Reaction R02035. No gene is listed for this step.
3) 6-Phospho-D-gluconate <=> D-Ribulose 5-phosphate. Reaction R01528 or R10221. No gene is listed for this step.
4) D-Ribulose 5-phosphate <=> D-Xylulose 5-phosphate. Reaction R01529 (ID870_00790), as in step 4 of reaction sequence 1.
5) From the product of step 3: D-Ribulose 5-phosphate <=> D-Ribose 5-phosphate. Reaction R01056 (rpiA), as in step 5 of reaction sequence 1.
6) D-Ribose 5-phosphate + D-Xylulose 5-phosphate <=> Sedoheptulose 7-phosphate + D-Glyceraldehyde 3-phosphate. Reaction R01641 (tkt, ID870_08425, ID870_08430), as in step 3 of reaction sequence 1.
7) Sedoheptulose 7-phosphate + D-Glyceraldehyde 3-phosphate <=> D-Erythrose 4-phosphate + D-Fructose 6-phosphate. Reaction R08575 (fsa), as in step 2 of reaction sequence 1.
8) D-Erythrose 4-phosphate + D-Xylulose 5-phosphate <=> D-Fructose 6-phosphate + D-Glyceraldehyde 3-phosphate. Reaction R01067 (tkt, ID870_08425, ID870_08430), as in step 1 of reaction sequence 1.
9) D-Fructose 6-phosphate <=> alpha-D-Glucose 6-phosphate. alpha-D-Glucose 6-phosphate <=> D-Fructose 6-phosphate (R13199, EC 5.3.1.9). Catalysed by glucose-6-phosphate isomerase: ID870_07315.
10) alpha-D-Glucose 6-phosphate <=> beta-D-Glucose 6-phosphate (R02739, EC 5.3.1.9). Catalysed by glucose-6-phosphate isomerase: ID870_07315.

Reaction sequence 6 (genes listed for only part of it)
1) D-Gluconic acid <=> 2-Dehydro-3-deoxy-D-gluconate. Reaction R01538. No gene is listed for this step.
2) 2-Dehydro-3-deoxy-D-gluconate <=> 2-Dehydro-3-deoxy-6-phospho-D-gluconate. ATP + 2-Dehydro-3-deoxy-D-gluconate <=> ADP + 2-Dehydro-3-deoxy-6-phospho-D-gluconate (R01541, EC 2.7.1.45). Catalysed by 2-dehydro-3-deoxygluconokinase: ID870_00405, ID870_05785.
3) 2-Dehydro-3-deoxy-6-phospho-D-gluconate <=> D-Glyceraldehyde 3-phosphate + Pyruvate (R05605, EC 4.1.2.14). Catalysed by 2-dehydro-3-deoxyphosphogluconate aldolase / (4S)-4-hydroxy-2-oxoglutarate aldolase: ID870_00400, ID870_05770.
4) D-Glyceraldehyde 3-phosphate <=> 3-Phospho-D-glyceroyl phosphate. Reaction R01061 (gap), as in step 3 of reaction sequence 4.
5) 3-Phospho-D-glyceroyl phosphate <=> 3-Phospho-D-glycerate. Reaction R01512 (ID870_00840), as in step 2 of reaction sequence 4.

Reaction sequence 7 (genes listed for only part of it)
1) Phosphoenolpyruvate <=> Oxaloacetate. Orthophosphate + Oxaloacetate <=> H2O + Phosphoenolpyruvate + CO2 (R00345, EC 4.1.1.31). Catalysed by phosphoenolpyruvate carboxylase: ppc (ID870_05480).
2) Oxaloacetate <=> (S)-Malate. Reaction R00343. No gene is listed for this step.
3) (S)-Malate <=> Pyruvate + CO2. Reaction R00216. No gene is listed for this step.
4) Pyruvate <=> Phosphoenolpyruvate. ATP + Pyruvate + Orthophosphate <=> AMP + Phosphoenolpyruvate + Diphosphate (R00206, EC 2.7.9.1). Catalysed by pyruvate, orthophosphate dikinase: ID870_01390.

Further reactions
Acetyl-CoA <=> Malonyl-CoA. ATP + Acetyl-CoA + HCO3- <=> ADP + Orthophosphate + Malonyl-CoA (R00742, EC 6.4.1.2). Catalysed by acetyl-CoA carboxylase, biotin carboxylase subunit: accC (ID870_07570); acetyl-CoA carboxylase carboxyl transferase subunit alpha: ID870_07560; acetyl-CoA carboxylase carboxyl transferase subunit beta: ID870_07565; acetyl-CoA carboxylase biotin carboxyl carrier protein: ID870_07580.
Acetoacetyl-CoA <=> Acetyl-CoA. 2 Acetyl-CoA <=> CoA + Acetoacetyl-CoA (R00238, EC 2.3.1.9). Catalysed by acetyl-CoA C-acetyltransferase: ID870_06935.
Catechol <=> 2-Hydroxymuconate semialdehyde. Catechol + Oxygen <=> 2-Hydroxymuconate semialdehyde (R00816, EC 1.13.11.2). Catalysed by catechol 2,3-dioxygenase: ID870_10300.
2-Hydroxymuconate <=> gamma-Oxalocrotonate (R03966, EC 5.3.2.6). Catalysed by 4-oxalocrotonate tautomerase: ID870_03985.
Acetaldehyde <=> Acetyl-CoA. Acetaldehyde + CoA + NAD+ <=> Acetyl-CoA + NADH + H+ (R00228, EC 1.2.1.10). Catalysed by acetaldehyde dehydrogenase / alcohol dehydrogenase: adhE (ID870_09275).
4-Methylcatechol <=> 2-Hydroxy-5-methyl-cis,cis-muconic semialdehyde. 4-Methylcatechol + Oxygen <=> 2-Hydroxy-5-methyl-cis,cis-muconic semialdehyde (R05295, EC 1.13.11.2). Catalysed by catechol 2,3-dioxygenase: ID870_10300.
2-Hydroxy-5-methyl-cis,cis-muconate <=> 2-Oxo-5-methyl-cis-muconate (R05389, EC 5.3.2.6). Catalysed by 4-oxalocrotonate tautomerase: ID870_03985.
2-Oxoglutarate <=> L-Glutamate. L-Glutamate + NADP+ + H2O <=> 2-Oxoglutarate + Ammonia + NADPH + H+ (R00248, EC 1.4.1.4). Catalysed by glutamate dehydrogenase (NADP+): gdhA (ID870_02970).
5-Oxopentanoate <=> Glutarate. 5-Oxopentanoate + NAD+ + H2O <=> Glutarate + NADH + H+ (R02401, EC 1.2.1.20). Catalysed by succinate-semialdehyde dehydrogenase / glutarate-semialdehyde dehydrogenase: ID870_03770.
Glycine <=> L-Serine. 5,10-Methylenetetrahydrofolate + Glycine + H2O <=> Tetrahydrofolate + L-Serine (R00945, EC 2.1.2.1). Catalysed by glycine hydroxymethyltransferase: ID870_04010.
D-Glycerate <=> 2-Phospho-D-glycerate. D-Glycerate + ATP <=> 2-Phospho-D-glycerate + ADP (R08572, EC 2.7.1.165). Catalysed by glycerate 2-kinase: ID870_05315.
2-Phospho-D-glycerate <=> Phosphoenolpyruvate. 2-Phospho-D-glycerate <=> Phosphoenolpyruvate + H2O (R00658, EC 4.2.1.11). Catalysed by enolase 1/2/3: eno (ID870_06445).
(3S)-3-Hydroxyadipyl-CoA <=> 3-Oxoadipyl-CoA. (3S)-3-Hydroxyadipyl-CoA + NAD+ <=> 3-Oxoadipyl-CoA + NADH + H+ (R06941, EC 1.1.1.157). Catalysed by 3-hydroxybutyryl-CoA dehydrogenase: ID870_01375.
Formate + Tetrahydrofolate <=> 10-Formyltetrahydrofolate. Tetrahydrofolate + Formate + ATP <=> ADP + Orthophosphate + 10-Formyltetrahydrofolate (R00943, EC 6.3.4.3). Catalysed by formate--tetrahydrofolate ligase: ID870_04095.
10-Formyltetrahydrofolate <=> 5,10-Methenyltetrahydrofolate. 5,10-Methenyltetrahydrofolate + H2O <=> 10-Formyltetrahydrofolate + H+ (R01655, EC 3.5.4.9). Catalysed by methylenetetrahydrofolate dehydrogenase (NADP+) / methenyltetrahydrofolate cyclohydrolase: ID870_06800.
5,10-Methenyltetrahydrofolate <=> 5,10-Methylenetetrahydrofolate. 5,10-Methylenetetrahydrofolate + NADP+ <=> 5,10-Methenyltetrahydrofolate + NADPH (R01220, EC 1.5.1.5). Catalysed by methylenetetrahydrofolate dehydrogenase (NADP+) / methenyltetrahydrofolate cyclohydrolase: ID870_06800.
5,10-Methylenetetrahydrofolate <=> 5-Methyltetrahydrofolate. 5-Methyltetrahydrofolate + NAD+ <=> 5,10-Methylenetetrahydrofolate + NADH + H+ (R07168, EC 1.5.1.54). Catalysed by methionine synthase / methylenetetrahydrofolate reductase (NADH): ID870_10450.
L-Aspartate <=> 4-Phospho-L-aspartate. ATP + L-Aspartate <=> ADP + 4-Phospho-L-aspartate (R00480, EC 2.7.2.4). Catalysed by aspartate kinase: ID870_07630.
4-Phospho-L-aspartate <=> L-Aspartate 4-semialdehyde. L-Aspartate 4-semialdehyde + Orthophosphate + NADP+ <=> 4-Phospho-L-aspartate + NADPH + H+ (R02291, EC 1.2.1.11). Catalysed by aspartate-semialdehyde dehydrogenase: ID870_04110.
D-Galacturonate <=> D-Tagaturonate (R01983, EC 5.3.1.12). Catalysed by glucuronate isomerase: uxaC (ID870_05765).
D-Fructose 6-phosphate <=> D-Fructose 1,6-bisphosphate. ATP + D-Fructose 6-phosphate <=> ADP + D-Fructose 1,6-bisphosphate (R00756, EC 2.7.1.11). Catalysed by 6-phosphofructokinase 1: pfkA (ID870_04720).
Pyruvate <=> Phosphoenolpyruvate. ATP + Pyruvate <=> ADP + Phosphoenolpyruvate (R00200, EC 2.7.1.40). Catalysed by pyruvate kinase: pyk (ID870_04715).
Pyruvate <=> Acetyl-CoA. Pyruvate + CoA + NAD+ <=> Acetyl-CoA + CO2 + NADH + H+ (R00209, EC 1.2.1.104). Catalysed by pyruvate dehydrogenase E1 component subunit alpha: ID870_04895; pyruvate dehydrogenase E1 component subunit beta: ID870_04890; dihydrolipoyl dehydrogenase: lpdA (ID870_04880); pyruvate dehydrogenase E2 component (dihydrolipoyllysine-residue acetyltransferase): ID870_04885.
Pyruvate <=> Acetyl-CoA. Acetyl-CoA + Formate <=> CoA + Pyruvate (R00212, EC 2.3.1.54). Catalysed by formate C-acetyltransferase: pflB (ID870_01125).
Succinate semialdehyde <=> Succinate. Succinate semialdehyde + NAD+ + H2O <=> Succinate + NADH + H+ (R00713, EC 1.2.1.16). Catalysed by succinate-semialdehyde dehydrogenase / glutarate-semialdehyde dehydrogenase: ID870_03770.
Succinate semialdehyde <=> Succinate. Succinate semialdehyde + NADP+ + H2O <=> Succinate + NADPH + H+ (R00714, EC 1.2.1.16, 1.2.1.79). Catalysed by succinate-semialdehyde dehydrogenase / glutarate-semialdehyde dehydrogenase: ID870_03770.
(S)-3-Hydroxybutanoyl-CoA <=> Acetoacetyl-CoA. (S)-3-Hydroxybutanoyl-CoA + NADP+ <=> Acetoacetyl-CoA + NADPH + H+ (R01976, EC 1.1.1.157). Catalysed by 3-hydroxybutyryl-CoA dehydrogenase: ID870_01375.
2-Oxoglutarate <=> Succinyl-CoA. 2-Oxoglutarate + CoA + NAD+ <=> Succinyl-CoA + CO2 + NADH + H+ (R08549, EC 1.2.1.105). Catalysed by dihydrolipoyl dehydrogenase: lpdA.
3-Phospho-D-glycerate <=> 3-Phosphonooxypyruvate. 3-Phospho-D-glycerate + NAD+ <=> 3-Phosphonooxypyruvate + NADH + H+ (R01513, EC 1.1.1.95). Catalysed by D-3-phosphoglycerate dehydrogenase / 2-oxoglutarate reductase: ID870_01865.
D-Glyceraldehyde 3-phosphate <=> 3-Phospho-D-glycerate. D-Glyceraldehyde 3-phosphate + NADP+ + H2O <=> 3-Phospho-D-glycerate + NADPH + H+ (R01058, EC 1.2.1.9). Catalysed by glyceraldehyde-3-phosphate dehydrogenase (NADP+): ID870_05170.
D-Fructose 6-phosphate <=> D-Erythrose 4-phosphate. D-Fructose 6-phosphate + Orthophosphate <=> Acetyl phosphate + D-Erythrose 4-phosphate + H2O (R00761, EC 4.1.2.22). Catalysed by xylulose-5-phosphate/fructose-6-phosphate phosphoketolase: ID870_00680.
D-Ribose 5-phosphate <=> 5-Phospho-alpha-D-ribose 1-diphosphate. ATP + D-Ribose 5-phosphate <=> AMP + 5-Phospho-alpha-D-ribose 1-diphosphate (R01049, EC 2.7.6.1). Catalysed by ribose-phosphate pyrophosphokinase: ID870_03900, ID870_09450.
L-Serine <=> O-Acetyl-L-serine. L-Serine + Acetyl-CoA <=> O-Acetyl-L-serine + CoA (R00586, EC 2.3.1.30). Catalysed by serine O-acetyltransferase: cysE (ID870_08400).
Hydrogen sulfide + O-Acetyl-L-serine <=> Acetate + L-Cysteine. O-Acetyl-L-serine + Hydrogen sulfide <=> L-Cysteine + Acetate (R00897, EC 2.5.1.47). Catalysed by cysteine synthase: cysK (ID870_07680).
L-Serine <=> 5,10-Methylenetetrahydromethanopterin. L-Serine + 5,6,7,8-Tetrahydromethanopterin <=> 5,10-Methylenetetrahydromethanopterin + Glycine + H2O (R09099, EC 2.1.2.1). Catalysed by glycine hydroxymethyltransferase: ID870_04010.
2-Phospho-D-glycerate <=> 3-Phospho-D-glycerate (R01518, EC 5.4.2.11). Catalysed by 2,3-bisphosphoglycerate-dependent phosphoglycerate mutase: ID870_05460.
alpha-D-Glucose 6-phosphate <=> beta-D-Fructose 6-phosphate (R02740, EC 5.3.1.9). Catalysed by glucose-6-phosphate isomerase: ID870_07315.
2,3-Dihydroxytoluene <=> 2-Hydroxy-6-keto-2,4-heptadienoate. 2,3-Dihydroxytoluene + Oxygen <=> 2-Hydroxy-6-keto-2,4-heptadienoate (R04089, EC 1.13.11.2). Catalysed by catechol 2,3-dioxygenase: ID870_10300.
Ammonia <=> L-Glutamine. ATP + L-Glutamate + Ammonia <=> ADP + Orthophosphate + L-Glutamine (R00253, EC 6.3.1.2). Catalysed by glutamine synthetase: glnA (ID870_00855).
Acrylic acid <=> Acrylamide. Acrylic acid + Ammonia <=> Acrylamide + H2O (R05551, EC 3.5.1.4). Catalysed by amidase: ID870_01660, ID870_02280.
3'-Phosphoadenylyl sulfate <=> Adenylyl sulfate. 3'-Phosphoadenylyl sulfate + H2O <=> Adenylyl sulfate + Orthophosphate (R00508, EC 3.1.3.7). Catalysed by bifunctional oligoribonuclease and PAP phosphatase NrnA: ID870_06590.
Carbamoyl phosphate <=> Ammonia + CO2. ATP + Ammonia + HCO3- <=> ADP + Carbamoyl phosphate + H2O (R00150, EC 2.7.2.2). Catalysed by carbamate kinase: arcC (ID870_09760), arcC (ID870_10080).
D-Glucose 1-phosphate <=> UDP-glucose. UTP + D-Glucose 1-phosphate <=> Diphosphate + UDP-glucose (R00289, EC 2.7.7.9). Catalysed by UTP--glucose-1-phosphate uridylyltransferase: galU (ID870_07295).
O-Phospho-L-serine <=> L-Serine. O-Phospho-L-serine + H2O <=> L-Serine + Orthophosphate (R00582, EC 3.1.3.3). Catalysed by phosphoserine phosphatase: serB (ID870_06460).
(R)-Lactate <=> Pyruvate. (R)-Lactate + NAD+ <=> Pyruvate + NADH + H+ (R00704, EC 1.1.1.28). Catalysed by D-lactate dehydrogenase: ID870_05795.
Ethanol <=> Acetaldehyde. Ethanol + NAD+ <=> Acetaldehyde + NADH + H+ (R00754, EC 1.1.1.1). Catalysed by acetaldehyde dehydrogenase / alcohol dehydrogenase: adhE; alcohol dehydrogenase, propanol-preferring: adhP (ID870_09270).
D-Fructose 1-phosphate <=> Glycerone phosphate. D-Fructose 1-phosphate <=> Glycerone phosphate + D-Glyceraldehyde (R02568, EC 4.1.2.13). Catalysed by fructose-bisphosphate aldolase, class II: ID870_08810.
beta-D-Glucose <=> beta-D-Glucose 6-phosphate. ATP + beta-D-Glucose <=> ADP + beta-D-Glucose 6-phosphate (R01600, EC 2.7.1.2). Catalysed by glucokinase: ID870_06910.
alpha-D-Glucose <=> alpha-D-Glucose 6-phosphate. ATP + alpha-D-Glucose <=> ADP + alpha-D-Glucose 6-phosphate (R01786, EC 2.7.1.2). Catalysed by glucokinase: ID870_06910.
D-Glucose 1-phosphate <=> alpha-D-Glucose 6-phosphate (R00959, EC 5.4.2.2). Catalysed by phosphoglucomutase: ID870_04040, ID870_06805.
Butanal <=> Butanoyl-CoA. Butanal + CoA + NAD+ <=> Butanoyl-CoA + NADH + H+ (R01172, EC 1.2.1.10). Catalysed by acetaldehyde dehydrogenase / alcohol dehydrogenase: adhE.
Benzoyl phosphate <=> Benzoate. Benzoyl phosphate + H2O <=> Benzoate + Orthophosphate (R01421, EC 3.6.1.7). Catalysed by acylphosphatase: ID870_01680.
D-Glucuronate <=> D-Fructuronate (R01482, EC 5.3.1.12). Catalysed by glucuronate isomerase: uxaC.
L-Homoserine <=> O-Phospho-L-homoserine. ATP + L-Homoserine <=> ADP + O-Phospho-L-homoserine (R01771, EC 2.7.1.39). Catalysed by homoserine kinase: ID870_03790.
O-Phospho-L-homoserine <=> L-Threonine. O-Phospho-L-homoserine + H2O <=> L-Threonine + Orthophosphate (R01466, EC 4.2.3.1). Catalysed by threonine synthase: ID870_09265.
L-Threonine <=> Glycine. L-Threonine <=> Glycine + Acetaldehyde (R00751, EC 4.1.2.48). Catalysed by threonine aldolase: ID870_00890.
L-Homoserine <=> L-Aspartate 4-semialdehyde. L-Homoserine + NAD+ <=> L-Aspartate 4-semialdehyde + NADH + H+ (R01773, EC 1.1.1.3). Catalysed by homoserine dehydrogenase: ID870_03785.
L-Homoserine <=> L-Aspartate 4-semialdehyde. L-Homoserine + NADP+ <=> L-Aspartate 4-semialdehyde + NADPH + H+ (R01775, EC 1.1.1.3). Catalysed by homoserine dehydrogenase: ID870_03785.
(S)-Lactate <=> Pyruvate. (S)-Lactate + NAD+ <=> Pyruvate + NADH + H+ (R00703, EC 1.1.1.27). Catalysed by L-lactate dehydrogenase: ID870_04635, ID870_08805.
N-Succinyl-LL-2,6-diaminoheptanedioate <=> LL-2,6-Diaminoheptanedioate. N-Succinyl-LL-2,6-diaminoheptanedioate + H2O <=> Succinate + LL-2,6-Diaminoheptanedioate (R02734, EC 3.5.1.18). Catalysed by succinyl-diaminopimelate desuccinylase: ID870_01525.
D-Fructose <=> D-Fructose 1-phosphate. Protein N(pi)-phospho-L-histidine + D-Fructose <=> Protein histidine + D-Fructose 1-phosphate (R03232, EC 2.7.1.202). Catalysed by fructose PTS system EIIA component: ID870_00995; fructose PTS system EIIB component: ID870_00990; fructose PTS system EIIBC or EIIC component: ID870_01000, ID870_02915.
D-Allulose 6-phosphate <=> D-Fructose 6-phosphate (R09031, EC 5.1.3.-). Catalysed by D-allulose-6-phosphate 3-epimerase: ID870_01005.
O-Phospho-L-serine <=> 3-Phosphonooxypyruvate. O-Phospho-L-serine + 2-Oxoglutarate <=> 3-Phosphonooxypyruvate + L-Glutamate (R04173, EC 2.6.1.52). Catalysed by phosphoserine aminotransferase: serC (ID870_01855).
3-Sulfocatechol <=> 2-Hydroxymuconate. 3-Sulfocatechol + Oxygen + H2O <=> 2-Hydroxymuconate + Sulfite (R07795, EC 1.13.11.2). Catalysed by catechol 2,3-dioxygenase: ID870_10300.
trans-3-Chloro-2-propene-1-ol <=> trans-3-Chloroallyl aldehyde. trans-3-Chloro-2-propene-1-ol + NAD+ <=> trans-3-Chloroallyl aldehyde + NADH + H+ (R05233, EC 1.1.1.1). Catalysed by acetaldehyde dehydrogenase / alcohol dehydrogenase: adhE; alcohol dehydrogenase, propanol-preferring: adhP.
cis-3-Chloro-2-propene-1-ol <=> cis-3-Chloroallyl aldehyde. cis-3-Chloro-2-propene-1-ol + NAD+ <=> cis-3-Chloroallyl aldehyde + NADH + H+ (R05234, EC 1.1.1.1). Catalysed by acetaldehyde dehydrogenase / alcohol dehydrogenase: adhE; alcohol dehydrogenase, propanol-preferring: adhP.
3-Vinylcatechol <=> 2-Hydroxy-6-oxoocta-2,4,7-trienoate. 3-Vinylcatechol + Oxygen <=> 2-Hydroxy-6-oxoocta-2,4,7-trienoate (R05404, EC 1.13.11.2). Catalysed by catechol 2,3-dioxygenase: ID870_10300.
4-Chlorocatechol <=> 5-Chloro-2-hydroxymuconic semialdehyde. 4-Chlorocatechol + Oxygen <=> 5-Chloro-2-hydroxymuconic semialdehyde (R05406, EC 1.13.11.2). Catalysed by catechol 2,3-dioxygenase: ID870_10300.
D-Mannonate <=> 2-Dehydro-3-deoxy-D-gluconate. D-Mannonate <=> 2-Dehydro-3-deoxy-D-gluconate + H2O (R05606, EC 4.2.1.8). Catalysed by mannonate dehydratase: uxuA (ID870_05760).
1-Hydroxymethylnaphthalene <=> 1-Naphthaldehyde. 1-Hydroxymethylnaphthalene + NAD+ <=> 1-Naphthaldehyde + NADH + H+ (R06917, EC 1.1.1.1). Catalysed by acetaldehyde dehydrogenase / alcohol dehydrogenase: adhE; alcohol dehydrogenase, propanol-preferring: adhP.
(2-Naphthyl)methanol <=> 2-Naphthaldehyde. (2-Naphthyl)methanol + NAD+ <=> 2-Naphthaldehyde + NADH + H+ (R06927, EC 1.1.1.1). Catalysed by acetaldehyde dehydrogenase / alcohol dehydrogenase: adhE; alcohol dehydrogenase, propanol-preferring: adhP.
2-Phenylacetamide <=> Phenylacetic acid. 2-Phenylacetamide + H2O <=> Phenylacetic acid + Ammonia (R02540, EC 3.5.1.4). Catalysed by amidase: ID870_01660, ID870_02280.
Benzamide <=> Benzoate. Benzamide + H2O <=> Benzoate + Ammonia (R05590, EC 3.5.1.4). Catalysed by amidase: ID870_01660, ID870_02280.
scyllo-Inositol <=> 2,4,6/3,5-Pentahydroxycyclohexanone. scyllo-Inositol + NADP+ <=> 2,4,6/3,5-Pentahydroxycyclohexanone + NADPH + H+ (R09954, EC 1.1.1.-). Catalysed by scyllo-inositol 2-dehydrogenase (NADP+): ID870_01970.

The pathway described above: Microbial metabolism in diverse environments - Streptococcus agalactiae CJB111
KEGG pathway sagj01120
Class: Pathway map

Modules complete in this genome
Pentose phosphate pathway, non-oxidative phase, fructose-6P => ribose-5P (M00007)
Ascorbate degradation, ascorbate => D-xylulose-5P (M00550)
Phosphate acetyltransferase-acetate kinase pathway, acetyl-CoA => acetate (M00579)
